Propanoate metabolism in an organism or community that the file does not name
Subsystem of S100_minglc_871_04-11-2021 (andreas-wagner-uzh/community-assembly-2022), a genome-scale metabolic model of an organism or community that the file does not name. It holds 6 reactions.
The model file names no subsystems; reactions are grouped by the subsystem or pathway that their identifiers have in BiGG, VMH, KEGG or MetaCyc, so a group may be only a fragment of its pathway.

1. Propinol adenylate:CoA ligase (AMP-forming) (R00926)
   CoA + Propionyladenylate <-> AMP + Propionyl-CoA  (cytosol)

2. Acetyl-CoA:propanoate CoA-transferase (R01449)
   ppa + Lactoyl-CoA <-> Propionyl-CoA + lac-L  (cytosol)

3. 1-Aminocyclopropane-1-carboxylate endolyase (deaminating) (R00997)
   H2O + 1-Aminocyclopropane-1-carboxylate <-> NH3 + 2-Oxobutyrate  (cytosol)

4. 3-Oxopropanoate:NADP+ oxidoreductase (decarboxylating, (R00740)
   NADP + CoA + 3-Oxopropanoate <-> NADPH + H+ + Malonyl-CoA  (cytosol)

5. Malonyl-CoA:pyruvate carboxyltransferase (R00353)
   Pyruvate + Malonyl-CoA <-> Acetyl-CoA + Oxaloacetate  (cytosol)

6. Lactoyl-CoA hydro-lyase (R02963)
   H2O + Acrylyl-CoA -> Lactoyl-CoA  (cytosol)